GCA_900537995.1 (dienerlab/2026_strain_course): sucrose degradation II (sucrose synthase)
Organism: an organism or community that the file does not name
12 reactions and 7 genes.

1. ATP:D-fructose 6-phosphotransferase (rxn00547_c0), EC 2.7.1.1, 2.7.1.2
   ATP + D-Fructose => H+ + ADP + D-fructose-6-phosphate  (cytosol)
   Genes: LR027880_1_215 or LR027880_1_237

2. D-glucose-6-phosphate aldose-ketose-isomerase (rxn00558_c0), EC 5.3.1.9
   D-glucose-6-phosphate <=> D-fructose-6-phosphate  (cytosol)
   Genes: LR027880_1_1799 or LR027880_1_3678

3. beta-D-Glucose 6-phosphate ketol-isomerase (rxn02380_c0), EC 5.3.1.9
   beta-D-Glucose 6-phosphate <=> D-fructose-6-phosphate  (cytosol)
   Genes: LR027880_1_1799 or LR027880_1_3678

4. alpha-D-Glucose 1-phosphate 1,6-phosphomutase (rxn00704_c0), EC 5.4.2.2
   Glucose-1-phosphate <=> D-glucose-6-phosphate  (cytosol)
   Genes: LR027880_1_1061 or LR027880_1_3388

5. alpha-D-Glucose 6-phosphate ketol-isomerase (rxn01977_c0), EC 5.3.1.9
   D-glucose-6-phosphate <=> beta-D-Glucose 6-phosphate  (cytosol)
   Genes: LR027880_1_1799 or LR027880_1_3678

6. alpha-D-glucose 1,6-phosphomutase (rxn12204_c0), EC 5.4.2.2
   Glucose-1-phosphate <=> beta-D-Glucose 6-phosphate  (cytosol)
   Genes: LR027880_1_1061 or LR027880_1_3388

7. D-Ribose 1,5-phosphomutase (rxn00778_c0), EC 5.4.2.2
   Ribose 1-phosphate <=> ribose-5-phosphate  (cytosol)
   Genes: LR027880_1_1061 or LR027880_1_1668 or LR027880_1_3388

8. alpha-D-Hexose 1-phosphate 1,6-phosphomutase (rxn02379_c0), EC 5.4.2.2
   alpha-D-Hexose 1-phosphate <=> alpha-D-Hexose 6-phosphate  (cytosol)
   Genes: LR027880_1_1061 or LR027880_1_3388

9. ATP:D-fructose 6-phosphotransferase (rxn15081_c0), EC 2.7.1.1, 2.7.1.2
   ATP + D-Fructose => H+ + ADP + 6-O-phosphonato-beta-D-fructofuranose  (cytosol)
   Genes: LR027880_1_215 or LR027880_1_237

10. alpha-D-Glucose 6-phosphate ketol-isomerase (rxn15364_c0), EC 5.3.1.9
   6-O-phosphonato-alpha-D-glucopyranose <=> 6-O-phosphonato-beta-D-fructofuranose  (cytosol)
   Genes: LR027880_1_1799 or LR027880_1_3678

11. D-Ribose 1,5-phosphomutase (rxn15115_c0), EC 5.4.2.2
   Ribose 1-phosphate <=> alpha-D-Ribose 5-phosphate  (cytosol)
   Genes: LR027880_1_1061 or LR027880_1_1668 or LR027880_1_3388

12. ATP:D-fructose 6-phosphotransferase (rxn15435_c0), EC 2.7.1.1, 2.7.1.2
   ATP + FRUCTOSE => H+ + ADP + 6-O-phosphonato-beta-D-fructofuranose  (cytosol)
   Genes: LR027880_1_215 or LR027880_1_237